Pathway: Metabolic pathways - Streptococcus pneumoniae SPN994038 (serotype 3) (part 3 of 4)
KEGG pathway spnm01100
Organism: Streptococcus pneumoniae SPN994038 (serotype 3) (Prokaryotes > Bacteria > Bacilli > Streptococcus)
Genes are placed on KEGG's reference pathway by orthology. The organism may not use every step.

[Further reactions]
Coproporphyrin III <=> Fe-coproporphyrin III. Fe-coproporphyrin III + 2 H+ <=> Coproporphyrin III + Fe2+ (R11329, EC 4.99.1.9). Catalysed by protoporphyrin/coproporphyrin ferrochelatase: hemH.
L-Leucine <=> 4-Methyl-2-oxopentanoate. L-Leucine + 2-Oxoglutarate <=> 4-Methyl-2-oxopentanoate + L-Glutamate (R01090, EC 2.6.1.42). Catalysed by branched-chain amino acid aminotransferase: SPN994038_07560, SPN994038_09450.
Enzyme N6-(dihydrolipoyl)lysine <=> Enzyme N6-(lipoyl)lysine. Enzyme N6-(dihydrolipoyl)lysine + NAD+ <=> Enzyme N6-(lipoyl)lysine + NADH + H+ (R07618, EC 1.8.1.4). Catalysed by dihydrolipoyl dehydrogenase: acoL.
D-Fructose 6-phosphate <=> D-Mannose 6-phosphate. D-Mannose 6-phosphate <=> D-Fructose 6-phosphate (R00772, EC 5.3.1.8). Catalysed by mannose-6-phosphate isomerase: pmi (SPN994038_06570).
Pyruvate <=> L-Alanine. L-Alanine + 2-Oxoglutarate <=> Pyruvate + L-Glutamate (R00258, EC 2.6.1.2). Catalysed by alanine-synthesizing transaminase: SPN994038_17460.
N-Acetyl-L-glutamate 5-semialdehyde <=> N-Acetylornithine. N-Acetylornithine + 2-Oxoglutarate <=> N-Acetyl-L-glutamate 5-semialdehyde + L-Glutamate (R02283, EC 2.6.1.11). Catalysed by acetylornithine/N-succinyldiaminopimelate aminotransferase: SPN994038_09480.
Anthraniloyl-CoA <=> 2-Methylquinolin-4-ol. Anthraniloyl-CoA + 2 Malonyl-CoA <=> 2-Methylquinolin-4-ol + 3 CO2 + 3 CoA (R12049, EC 2.3.1.-). Catalysed by acyl carrier protein: SPN994038_00830, acpP (SPN994038_03980), SPN994038_09560.
Indoleglycerol phosphate <=> Indole. Indoleglycerol phosphate <=> Indole + D-Glyceraldehyde 3-phosphate (R02340, EC 4.2.1.20). Catalysed by tryptophan synthase alpha chain: trpA; tryptophan synthase beta chain: trpB.
7-Cyano-7-carbaguanine <=> 7-Aminomethyl-7-carbaguanine. 7-Aminomethyl-7-carbaguanine + 2 NADP+ <=> 7-Cyano-7-carbaguanine + 2 NADPH + 2 H+ (R07605, EC 1.7.1.13). Catalysed by 7-cyano-7-deazaguanine reductase: SPN994038_15360.
5,10-Methylenetetrahydrofolate <=> 5-Methyltetrahydrofolate. 5-Methyltetrahydrofolate + NAD+ <=> 5,10-Methylenetetrahydrofolate + NADH + H+ (R07168, EC 1.5.1.54). Catalysed by methylenetetrahydrofolate reductase (NADH): metF (SPN994038_05290).
D-Glyceraldehyde 3-phosphate <=> 3-Phospho-D-glycerate. D-Glyceraldehyde 3-phosphate + NADP+ + H2O <=> 3-Phospho-D-glycerate + NADPH + H+ (R01058, EC 1.2.1.9). Catalysed by glyceraldehyde-3-phosphate dehydrogenase (NADP+): gapN (SPN994038_10140).
Inosine <=> Hypoxanthine. Inosine + Orthophosphate <=> Hypoxanthine + alpha-D-Ribose 1-phosphate (R01863, EC 2.4.2.1). Catalysed by purine-nucleoside phosphorylase: punA; purine-nucleoside phosphorylase: deoD.
Thiamin monophosphate <=> Thiamine. Thiamin monophosphate + H2O <=> Thiamine + Orthophosphate (R02135, EC 3.1.3.100). Catalysed by ribosome biogenesis GTPase / thiamine phosphate phosphatase: engC (SPN994038_17350).
Thiamine <=> Thiamin diphosphate. ATP + Thiamine <=> AMP + Thiamin diphosphate (R00619, EC 2.7.6.2). Catalysed by thiamine pyrophosphokinase: thiN (SPN994038_17330).
L-Threonine <=> 2-Oxobutanoate. L-Threonine <=> 2-Oxobutanoate + Ammonia (R00996, EC 4.3.1.19). Catalysed by threonine dehydratase: ilvA (SPN994038_04270).
(Gal)1 (GlcNAc)2 (S)1 <=> (Gal)1 (GlcNAc)1 (S)1. G13074 + H2O <=> G01391 + N-Acetyl-D-glucosamine (R07809, EC 3.2.1.52). Catalysed by hexosaminidase: strH (SPN994038_01010), gcnA (SPN994038_18810).
(Gal)1 (GlcNAc)2 (S)2 <=> (Gal)1 (GlcNAc)1 (S)1. G13073 + H2O <=> G01391 + N-Acetyl-D-glucosamine 6-sulfate (R07810, EC 3.2.1.52). Catalysed by hexosaminidase: strH, gcnA.
O-Phospho-L-homoserine <=> L-Threonine. O-Phospho-L-homoserine + H2O <=> L-Threonine + Orthophosphate (R01466, EC 4.2.3.1). Catalysed by threonine synthase: SPN994038_18150.
L-Serine <=> Pyruvate. L-Serine <=> Pyruvate + Ammonia (R00220, EC 4.3.1.17, 4.3.1.19). Catalysed by L-serine dehydratase: sdhA (SPN994038_01370), sdhB (SPN994038_01380); threonine dehydratase: ilvA.
1D-myo-Inositol 3-phosphate <=> myo-Inositol. 1D-myo-Inositol 3-phosphate + H2O <=> myo-Inositol + Orthophosphate (R01187, EC 3.1.3.25). Catalysed by myo-inositol-1(or 4)-monophosphatase: SPN994038_12220.
(R)-2-Methylmalate <=> 2-Methylmaleate. (R)-2-Methylmalate <=> 2-Methylmaleate + H2O (R03896, EC 4.2.1.35). Catalysed by 3-isopropylmalate/(R)-2-methylmalate dehydratase small subunit: SPN994038_11110.
2-Methylmaleate <=> D-erythro-3-Methylmalate. 2-Methylmaleate + H2O <=> D-erythro-3-Methylmalate (R03898, EC 4.2.1.35). Catalysed by 3-isopropylmalate/(R)-2-methylmalate dehydratase small subunit: SPN994038_11110.
Dihydrolipoylprotein <=> Lipoylprotein. Dihydrolipoylprotein + NAD+ <=> Lipoylprotein + NADH + H+ (R03815, EC 1.8.1.4). Catalysed by dihydrolipoyl dehydrogenase: acoL.
1-Acyl-sn-glycerol 3-phosphate <=> Phosphatidate. Phosphatidate + CoA <=> 1-Acyl-sn-glycerol 3-phosphate + Acyl-CoA (R02241, EC 2.3.1.51). Catalysed by 1-acyl-sn-glycerol-3-phosphate acyltransferase: SPN994038_14130.
(S)-1-Pyrroline-5-carboxylate <=> L-Proline. L-Proline + NAD+ <=> (S)-1-Pyrroline-5-carboxylate + NADH + H+ (R01248, EC 1.5.1.2). Catalysed by pyrroline-5-carboxylate reductase: proC.
Prephenate <=> 3-(4-Hydroxyphenyl)pyruvate. Prephenate + NAD+ <=> 3-(4-Hydroxyphenyl)pyruvate + CO2 + NADH + H+ (R01728, EC 1.3.1.12). Catalysed by prephenate dehydrogenase: tyrA (SPN994038_11930).
alpha-D-Glucose 6-phosphate <=> D-Glucose 1-phosphate. D-Glucose 1-phosphate <=> alpha-D-Glucose 6-phosphate (R00959, EC 5.4.2.2). Catalysed by phosphoglucomutase: pgm, pgmA.
alpha-Isopropylmalate <=> 2-Isopropylmaleate + H2O (R03968, EC 4.2.1.33). Catalysed by 3-isopropylmalate/(R)-2-methylmalate dehydratase small subunit: SPN994038_11110.
(2R,3S)-3-Isopropylmalate <=> 2-Isopropylmaleate + H2O (R04001, EC 4.2.1.33). Catalysed by 3-isopropylmalate/(R)-2-methylmalate dehydratase small subunit: SPN994038_11110.
Phosphatidate <=> CDP-diacylglycerol. CTP + Phosphatidate <=> Diphosphate + CDP-diacylglycerol (R01799, EC 2.7.7.41). Catalysed by phosphatidate cytidylyltransferase: SPN994038_02760.
L-Arogenate <=> L-Phenylalanine. L-Arogenate <=> L-Phenylalanine + H2O + CO2 (R00691, EC 4.2.1.51). Catalysed by prephenate dehydratase: pheA.
D-Ribose 5-phosphate <=> 5-Phospho-alpha-D-ribose 1-diphosphate. ATP + D-Ribose 5-phosphate <=> AMP + 5-Phospho-alpha-D-ribose 1-diphosphate (R01049, EC 2.7.6.1). Catalysed by ribose-phosphate pyrophosphokinase: prsA1 (SPN994038_00730), prsA2 (SPN994038_09930).
D-Ribose 5-phosphate + D-Glyceraldehyde 3-phosphate + L-Glutamine <=> Pyridoxal phosphate. D-Ribose 5-phosphate + D-Glyceraldehyde 3-phosphate + L-Glutamine <=> Pyridoxal phosphate + L-Glutamate + 3 H2O + Orthophosphate (R10089, EC 4.3.3.6). Catalysed by pyridoxal 5'-phosphate synthase pdxS subunit: SPN994038_12790; pyridoxal 5'-phosphate synthase pdxT subunit: SPN994038_12780.
2-Oxoadipate <=> Glutaryl-CoA. 2-Oxoadipate + CoA + NAD+ <=> Glutaryl-CoA + CO2 + NADH + H+ (R01933, EC 1.2.1.-). Catalysed by dihydrolipoyl dehydrogenase: acoL.
Malonyl-[acyl-carrier protein] + Hexadecanoyl-[acp] <=> 3-Oxostearoyl-[acp]. Hexadecanoyl-[acp] + Malonyl-[acyl-carrier protein] <=> 3-Oxostearoyl-[acp] + Acyl-carrier protein + CO2 (R07762, EC 2.3.1.179). Catalysed by 3-oxoacyl-[acyl-carrier-protein] synthase II: fabF.
3-Oxostearoyl-[acp] <=> (3R)-3-Hydroxyoctadecanoyl-[acyl-carrier protein]. 3-Oxostearoyl-[acp] + NADPH + H+ <=> (3R)-3-Hydroxyoctadecanoyl-[acyl-carrier protein] + NADP+ (R07763, EC 1.1.1.100). Catalysed by 3-oxoacyl-[acyl-carrier protein] reductase: fabG, SPN994038_07080.
(3R)-3-Hydroxyoctadecanoyl-[acyl-carrier protein] <=> (2E)-Octadecenoyl-[acp]. (3R)-3-Hydroxyoctadecanoyl-[acyl-carrier protein] <=> (2E)-Octadecenoyl-[acp] + H2O (R07764, EC 2.3.1.-, 4.2.1.-). Catalysed by 3-hydroxyacyl-[acyl-carrier-protein] dehydratase: fabZ.
(2E)-Octadecenoyl-[acp] <=> Octadecanoyl-[acyl-carrier protein]. (2E)-Octadecenoyl-[acp] + NADH + H+ <=> Octadecanoyl-[acyl-carrier protein] + NAD+ (R07765, EC 1.3.1.9). Catalysed by enoyl-[acyl-carrier protein] reductase II: fabK.
Octanoic acid <=> [Lipoyl-carrier protein E2]-N6-octanoyl-L-lysine. ATP + Octanoic acid + Lipoyl-carrier protein E2 <=> [Lipoyl-carrier protein E2]-N6-octanoyl-L-lysine + AMP + Diphosphate (R12429, EC 6.3.1.20). Catalysed by lipoate---protein ligase: SPN994038_10330.
Retinol <=> Retinal. Retinol + NAD+ <=> Retinal + NADH + H+ (R02124, EC 1.1.1.1). Catalysed by alcohol dehydrogenase, propanol-preferring: adhP (SPN994038_02970).
CoA <=> Acyl-carrier protein. CoA + Apo-[acyl-carrier protein] <=> Adenosine 3',5'-bisphosphate + Acyl-carrier protein (R01625, EC 2.7.8.7). Catalysed by holo-[acyl-carrier protein] synthase: acpS (SPN994038_14790).
Propanoyl-CoA <=> Propanoyl phosphate. Propanoyl-CoA + Orthophosphate <=> Propanoyl phosphate + CoA (R00921, EC 2.3.1.8). Catalysed by phosphate acetyltransferase: pta.
L-Glutamate <=> L-Glutamine. L-Glutamine + H2O <=> L-Glutamate + Ammonia (R00256, EC 6.3.5.5). Catalysed by carbamoyl-phosphate synthase large subunit: carB; carbamoyl-phosphate synthase small subunit: carA.
L-Glutamate <=> D-Glutamate (R00260, EC 5.1.1.3). Catalysed by glutamate racemase: glr (SPN994038_16440).
Pyridoxine <=> Pyridoxine phosphate. ATP + Pyridoxine <=> ADP + Pyridoxine phosphate (R01909, EC 2.7.1.35). Catalysed by pyridoxine kinase: thiD (SPN994038_13890).
Ammonia <=> Carbamoyl phosphate. ATP + Ammonia + HCO3- <=> ADP + Carbamoyl phosphate + H2O (R00150, EC 2.7.2.2). Catalysed by carbamate kinase: arcC (SPN994038_18890).
Pyruvate <=> Acetyl phosphate. Pyruvate + Orthophosphate + Oxygen <=> Acetyl phosphate + Hydrogen peroxide + CO2 (R00207, EC 1.2.3.3). Catalysed by pyruvate oxidase: spxB (SPN994038_06520).
Acetyl phosphate <=> Acetate. Acetyl phosphate + H2O <=> Acetate + Orthophosphate (R00317, EC 3.6.1.7). Catalysed by acylphosphatase: SPN994038_17260.
Pyruvate <=> Acetyl-CoA. Pyruvate + CoA + NAD+ <=> Acetyl-CoA + CO2 + NADH + H+ (R00209, EC 1.2.1.104). Catalysed by pyruvate dehydrogenase E1 component subunit alpha: pdhA (SPN994038_10370); pyruvate dehydrogenase E1 component subunit beta: pdhB (SPN994038_10360); dihydrolipoyl dehydrogenase: acoL; pyruvate dehydrogenase E2 component (dihydrolipoyllysine-residue acetyltransferase): acoC (SPN994038_10350).
Pyruvate <=> Acetyl-CoA. Acetyl-CoA + Formate <=> CoA + Pyruvate (R00212, EC 2.3.1.54). Catalysed by formate C-acetyltransferase: pfl (SPN994038_04350).
Pyruvate <=> (S)-Lactate. (S)-Lactate + NAD+ <=> Pyruvate + NADH + H+ (R00703, EC 1.1.1.27). Catalysed by L-lactate dehydrogenase: ldh (SPN994038_10800).
Pyruvate <=> L-Cysteine. L-Cysteine + H2O <=> Hydrogen sulfide + Pyruvate + Ammonia (R00782, EC 4.4.1.13). Catalysed by cysteine-S-conjugate beta-lyase: SPN994038_13240.
L-Cystine <=> Thiocysteine. L-Cystine + H2O <=> Pyruvate + Ammonia + Thiocysteine (R02408, EC 4.4.1.13). Catalysed by cysteine-S-conjugate beta-lyase: SPN994038_13240.
D-Alanine <=> D-Alanyl-D-alanine. ATP + 2 D-Alanine <=> ADP + Orthophosphate + D-Alanyl-D-alanine (R01150, EC 6.3.2.4). Catalysed by D-alanine-D-alanine ligase: SPN994038_09430, ddlA (SPN994038_14540).
D-Alanine <=> O-D-Alanyl-poly(ribitol phosphate). ATP + D-Alanine + Poly(ribitol phosphate) <=> AMP + Diphosphate + O-D-Alanyl-poly(ribitol phosphate) (R02718, EC 6.1.1.13). Catalysed by D-alanine--poly(phosphoribitol) ligase subunit 1: dltA (SPN994038_19130); D-alanine--poly(phosphoribitol) ligase subunit 2: dltC (SPN994038_19110).
L-Cysteine + [Enzyme]-cysteine <=> [Enzyme]-S-sulfanylcysteine. [Enzyme]-cysteine + L-Cysteine <=> [Enzyme]-S-sulfanylcysteine + L-Alanine (R07460, EC 2.8.1.7). Catalysed by cysteine desulfurase: SPN994038_07780, SPN994038_09920.
Phosphoenolpyruvate <=> Pyruvate. Nucleoside triphosphate + Pyruvate <=> NDP + Phosphoenolpyruvate (R02320, EC 2.7.1.40). Catalysed by pyruvate kinase: pyk.
2-Oxoglutarate <=> Succinyl-CoA. 2-Oxoglutarate + CoA + NAD+ <=> Succinyl-CoA + CO2 + NADH + H+ (R08549, EC 1.2.1.105). Catalysed by dihydrolipoyl dehydrogenase: acoL.
5'-Methylthioadenosine <=> 5'-S-Methyl-5'-thioinosine. 5'-Methylthioadenosine + H2O <=> 5'-S-Methyl-5'-thioinosine + Ammonia (R09660, EC 3.5.4.31). Catalysed by 5-methylthioadenosine/S-adenosylhomocysteine deaminase: SPN994038_11760.
2-Hydroxy-6-oxoocta-2,4,7-trienoate <=> 3-Vinylcatechol. 3-Vinylcatechol + Oxygen <=> 2-Hydroxy-6-oxoocta-2,4,7-trienoate (R05404, EC 1.13.11.2). Catalysed by catechol 2,3-dioxygenase: SPN994038_01100.
D-Ribulose 5-phosphate <=> D-Ribitol 5-phosphate. D-Ribitol 5-phosphate + NADP+ <=> D-Ribulose 5-phosphate + NADPH + H+ (R01525, EC 1.1.1.405). Catalysed by ribitol-5-phosphate 2-dehydrogenase (NADP+): SPN994038_11240.
GTP <=> Guanosine 3'-diphosphate 5'-triphosphate. ATP + GTP <=> AMP + Guanosine 3'-diphosphate 5'-triphosphate (R00429, EC 2.7.6.5). Catalysed by GTP diphosphokinase / guanosine-3',5'-bis(diphosphate) 3'-diphosphatase: relA (SPN994038_14300); GTP pyrophosphokinase: SPN994038_09950.
Guanosine 3',5'-bis(diphosphate) <=> GDP. Guanosine 3',5'-bis(diphosphate) + H2O <=> GDP + Diphosphate (R00336, EC 3.1.7.2). Catalysed by GTP diphosphokinase / guanosine-3',5'-bis(diphosphate) 3'-diphosphatase: relA.
GDP <=> GTP. GTP + Pyruvate <=> GDP + Phosphoenolpyruvate (R00430, EC 2.7.1.40). Catalysed by pyruvate kinase: pyk.
Guanine <=> GMP. GMP + Diphosphate <=> Guanine + 5-Phospho-alpha-D-ribose 1-diphosphate (R01229, EC 2.4.2.22, 2.4.2.8). Catalysed by hypoxanthine phosphoribosyltransferase: hpt (SPN994038_00120); xanthine phosphoribosyltransferase: xpt (SPN994038_16120).
Xanthine <=> Xanthosine 5'-phosphate. Xanthosine 5'-phosphate + Diphosphate <=> Xanthine + 5-Phospho-alpha-D-ribose 1-diphosphate (R02142, EC 2.4.2.22, 2.4.2.8). Catalysed by hypoxanthine phosphoribosyltransferase: hpt; xanthine phosphoribosyltransferase: xpt.
Xanthosine <=> Xanthine. Xanthosine + Orthophosphate <=> Xanthine + alpha-D-Ribose 1-phosphate (R02297, EC 2.4.2.1). Catalysed by purine-nucleoside phosphorylase: punA; purine-nucleoside phosphorylase: deoD.
dGTP <=> dGMP. dGTP + H2O <=> dGMP + Diphosphate (R01855, EC 3.6.1.-). Catalysed by XTP/dITP diphosphohydrolase: SPN994038_16430.
Deoxyguanosine <=> Guanine. Deoxyguanosine + Orthophosphate <=> Guanine + 2-Deoxy-D-ribose 1-phosphate (R01969, EC 2.4.2.1). Catalysed by purine-nucleoside phosphorylase: punA; purine-nucleoside phosphorylase: deoD.
GTP <=> dGTP. GTP + Formate <=> dGTP + CO2 + H2O (R11633, EC 1.1.98.6). Catalysed by ribonucleoside-triphosphate reductase (formate): nrdD (SPN994038_02200).
Dihydrofolate <=> Folate. Dihydrofolate + NAD+ <=> Folate + NADH + H+ (R02235, EC 1.5.1.3). Catalysed by dihydrofolate reductase: dyr.
Folate <=> Tetrahydrofolate. Tetrahydrofolate + 2 NAD+ <=> Folate + 2 NADH + 2 H+ (R00937, EC 1.5.1.3). Catalysed by dihydrofolate reductase: dyr.
Folinic acid <=> 5,10-Methenyltetrahydrofolate. ATP + Folinic acid + H+ <=> ADP + Orthophosphate + 5,10-Methenyltetrahydrofolate (R02301, EC 6.3.3.2). Catalysed by 5-formyltetrahydrofolate cyclo-ligase: SPN994038_18410.
Tetrahydrofolate <=> 10-Formyltetrahydrofolate. L-Methionyl-tRNA + 10-Formyltetrahydrofolate <=> Tetrahydrofolate + N-Formylmethionyl-tRNA (R03940, EC 2.1.2.9). Catalysed by methionyl-tRNA formyltransferase: fmt (SPN994038_15130).
Tetrahydrofolate <=> 5,10-Methenyltetrahydrofolate. 5'-Phosphoribosylglycinamide + 5,10-Methenyltetrahydrofolate + H2O <=> 5'-Phosphoribosyl-N-formylglycinamide + Tetrahydrofolate (R04326, EC 2.1.2.2). Catalysed by phosphoribosylglycinamide formyltransferase 1: purN.
Folate <=> Tetrahydrofolate. Tetrahydrofolate + 2 NADP+ <=> Folate + 2 NADPH + 2 H+ (R00940, EC 1.5.1.3). Catalysed by dihydrofolate reductase: dyr.
Dihydrofolate <=> Folate. Dihydrofolate + NADP+ <=> Folate + NADPH + H+ (R02236, EC 1.5.1.3). Catalysed by dihydrofolate reductase: dyr.
P1,P4-Bis(5'-adenosyl)tetraphosphate <=> ADP. P1,P4-Bis(5'-adenosyl)tetraphosphate + H2O <=> 2 ADP (R00125, EC 3.6.1.41). Catalysed by bis(5'-nucleosyl)-tetraphosphatase (symmetrical): SPN994038_15230.
Adenosine <=> Adenine. Adenosine + Orthophosphate <=> Adenine + alpha-D-Ribose 1-phosphate (R01561, EC 2.4.2.1). Catalysed by purine-nucleoside phosphorylase: punA; purine-nucleoside phosphorylase: deoD.
AMP <=> Adenine. AMP + Diphosphate <=> Adenine + 5-Phospho-alpha-D-ribose 1-diphosphate (R00190, EC 2.4.2.7). Catalysed by adenine phosphoribosyltransferase: apt (SPN994038_13740).
dATP <=> dADP. dATP + Pyruvate <=> dADP + Phosphoenolpyruvate (R01138, EC 2.7.1.40). Catalysed by pyruvate kinase: pyk.
dADP <=> dAMP. ATP + dAMP <=> ADP + dADP (R01547, EC 2.7.4.3). Catalysed by adenylate kinase: adk.
Deoxyadenosine <=> Adenine. Deoxyadenosine + Orthophosphate <=> Adenine + 2-Deoxy-D-ribose 1-phosphate (R02557, EC 2.4.2.1). Catalysed by purine-nucleoside phosphorylase: punA; purine-nucleoside phosphorylase: deoD.
ATP <=> dATP. ATP + Formate <=> dATP + CO2 + H2O (R11634, EC 1.1.98.6). Catalysed by ribonucleoside-triphosphate reductase (formate): nrdD.
L-Methionine <=> L-Methionine S-oxide. L-Methionine + Thioredoxin disulfide + H2O <=> L-Methionine S-oxide + Thioredoxin (R02025, EC 1.8.4.14). Catalysed by L-methionine (R)-S-oxide reductase: SPN994038_07640.
1-(5'-Phosphoribosyl)-5-amino-4-imidazolecarboxamide <=> 5-Amino-4-imidazolecarboxyamide. 1-(5'-Phosphoribosyl)-5-amino-4-imidazolecarboxamide + Diphosphate <=> 5-Amino-4-imidazolecarboxyamide + 5-Phospho-alpha-D-ribose 1-diphosphate (R04378, EC 2.4.2.7). Catalysed by adenine phosphoribosyltransferase: apt.
Hypoxanthine <=> Deoxyinosine. Deoxyinosine + Orthophosphate <=> Hypoxanthine + 2-Deoxy-D-ribose 1-phosphate (R02748, EC 2.4.2.1). Catalysed by purine-nucleoside phosphorylase: punA; purine-nucleoside phosphorylase: deoD.
IMP <=> Hypoxanthine. IMP + Diphosphate <=> Hypoxanthine + 5-Phospho-alpha-D-ribose 1-diphosphate (R01132, EC 2.4.2.8). Catalysed by hypoxanthine phosphoribosyltransferase: hpt.
IMP <=> GMP. IMP + Ammonia + NADP+ <=> GMP + NADPH + H+ (R01134, EC 1.7.1.7). Catalysed by GMP reductase: SPN994038_11070.
Dimethylallyl diphosphate <=> tRNA containing 6-isopentenyladenosine. Dimethylallyl diphosphate + tRNA adenine <=> Diphosphate + tRNA containing 6-isopentenyladenosine (R01122, EC 2.5.1.75). Catalysed by tRNA dimethylallyltransferase: miaA (SPN994038_06060).
3-Methyl-2-oxobutanoic acid <=> L-Valine. L-Valine + Pyruvate <=> 3-Methyl-2-oxobutanoic acid + L-Alanine (R01215, EC 2.6.1.66). Catalysed by alanine-synthesizing transaminase: SPN994038_17460.
2-Oxobutanoate <=> Propanoyl-CoA. 2-Oxobutanoate + CoA <=> Propanoyl-CoA + Formate (R06987, EC 2.3.1.54). Catalysed by formate C-acetyltransferase: pfl.
D-Fructose <=> D-Fructose 6-phosphate. ATP + D-Fructose <=> ADP + D-Fructose 6-phosphate (R00760, EC 2.7.1.4). Catalysed by fructokinase: scrK (SPN994038_15000).
D-Fructose 1-phosphate <=> Glycerone phosphate. D-Fructose 1-phosphate <=> Glycerone phosphate + D-Glyceraldehyde (R02568, EC 4.1.2.13). Catalysed by fructose-bisphosphate aldolase, class II: fba.
D-Fructose 1-phosphate <=> D-Fructose 1,6-bisphosphate. ATP + D-Fructose 1-phosphate <=> ADP + D-Fructose 1,6-bisphosphate (R13203, EC 2.7.1.56). Catalysed by 1-phosphofructokinase: fruK (SPN994038_07740).
D-Mannose <=> D-Mannose 6-phosphate. Protein N(pi)-phospho-L-histidine + D-Mannose <=> Protein histidine + D-Mannose 6-phosphate (R02630, EC 2.7.1.191). Catalysed by mannose PTS system EIIA component: SPN994038_01070; mannose PTS system EIIAB component: manL (SPN994038_02960); mannose PTS system EIIC component: SPN994038_01050, manM (SPN994038_02950); mannose PTS system EIID component: SPN994038_01060, manN (SPN994038_02940).
D-Fructose <=> D-Fructose 1-phosphate. Protein N(pi)-phospho-L-histidine + D-Fructose <=> Protein histidine + D-Fructose 1-phosphate (R03232, EC 2.7.1.202). Catalysed by fructose PTS system EIIA component: SPN994038_14090; fructose PTS system EIIB component: SPN994038_14080; fructose PTS system EIIBC or EIIC component: fruA (SPN994038_07750), SPN994038_14070.
alpha-D-Glucose <=> beta-D-Glucose (R01602, EC 5.1.3.3). Catalysed by aldose 1-epimerase: SPN994038_01090.
beta-D-Glucose <=> beta-D-Glucose 6-phosphate. ATP + beta-D-Glucose <=> ADP + beta-D-Glucose 6-phosphate (R01600, EC 2.7.1.2). Catalysed by glucokinase: glkA.
alpha-D-Glucose 6-phosphate <=> alpha-D-Glucose. Protein N(pi)-phospho-L-histidine + D-Glucose <=> Protein histidine + alpha-D-Glucose 6-phosphate (R02738, EC 2.7.1.199). Catalysed by glucose PTS system EIICB or EIICBA component: SPN994038_14660.
CMP <=> Cytidine. CMP + H2O <=> Cytidine + Orthophosphate (R00511, EC 3.1.3.-). Catalysed by pyrimidine 5'-nucleotidase: SPN994038_10430.
Cytidine <=> Uridine. Cytidine + H2O <=> Uridine + Ammonia (R01878, EC 3.5.4.5). Catalysed by cytidine deaminase: cdd (SPN994038_07450).
Cytidine <=> Cytosine. Cytidine + Orthophosphate <=> Cytosine + alpha-D-Ribose 1-phosphate (R02296, EC 2.4.2.2). Catalysed by pyrimidine-nucleoside phosphorylase: deoA.
CMP <=> Cytidine. ATP + Cytidine <=> ADP + CMP (R00513, EC 2.7.1.48). Catalysed by uridine kinase: SPN994038_02240, udk (SPN994038_10720).
CMP <=> Cytidine. UTP + Cytidine <=> UDP + CMP (R00516). Catalysed by uridine kinase: SPN994038_02240, udk.
CMP <=> Cytidine. GTP + Cytidine <=> GDP + CMP (R00517, EC 2.7.1.48). Catalysed by uridine kinase: SPN994038_02240, udk.
CMP <=> Cytidine. dATP + Cytidine <=> dADP + CMP (R01548). Catalysed by uridine kinase: SPN994038_02240, udk.
CMP <=> Cytidine. dGTP + Cytidine <=> dGDP + CMP (R02091). Catalysed by uridine kinase: SPN994038_02240, udk.
CMP <=> Cytidine. dCTP + Cytidine <=> dCDP + CMP (R02371). Catalysed by uridine kinase: SPN994038_02240, udk.
CMP <=> Cytidine. dUTP + Cytidine <=> dUDP + CMP (R02372). Catalysed by uridine kinase: SPN994038_02240, udk.
CDP <=> CMP. ATP + CMP <=> ADP + CDP (R00512, EC 2.7.4.25). Catalysed by CMP/dCMP kinase: cmk (SPN994038_13940).
dUDP <=> dUMP. ATP + dUMP <=> ADP + dUDP (R02098, EC 2.7.4.9). Catalysed by dTMP kinase: tmk.
dUMP <=> dCMP. dCMP + H2O <=> dUMP + Ammonia (R01663, EC 3.5.4.12). Catalysed by dCMP deaminase: SPN994038_06640.
dUTP <=> UTP. UTP + Formate <=> dUTP + CO2 + H2O (R11635, EC 1.1.98.6). Catalysed by ribonucleoside-triphosphate reductase (formate): nrdD.
CTP <=> dCTP. CTP + Formate <=> dCTP + CO2 + H2O (R11636, EC 1.1.98.6). Catalysed by ribonucleoside-triphosphate reductase (formate): nrdD.
L-Serine <=> Dehydroalanine. L-Serine <=> Dehydroalanine + H2O (R00590, EC 4.3.1.17). Catalysed by L-serine dehydratase: sdhA, sdhB.
L-Serine <=> 5,10-Methylenetetrahydromethanopterin. L-Serine + 5,6,7,8-Tetrahydromethanopterin <=> 5,10-Methylenetetrahydromethanopterin + Glycine + H2O (R09099, EC 2.1.2.1). Catalysed by glycine hydroxymethyltransferase: glyA.
Chitobiose <=> N-Acetyl-D-glucosamine. Chitobiose + H2O <=> 2 N-Acetyl-D-glucosamine (R00022, EC 3.2.1.52). Catalysed by hexosaminidase: strH, gcnA.
Hydroxyproline <=> L-1-Pyrroline-3-hydroxy-5-carboxylate. Hydroxyproline + NAD+ <=> L-1-Pyrroline-3-hydroxy-5-carboxylate + NADH + H+ (R03291, EC 1.5.1.2). Catalysed by pyrroline-5-carboxylate reductase: proC.
Hydroxyproline <=> L-1-Pyrroline-3-hydroxy-5-carboxylate. Hydroxyproline + NADP+ <=> L-1-Pyrroline-3-hydroxy-5-carboxylate + NADPH + H+ (R03293, EC 1.5.1.2). Catalysed by pyrroline-5-carboxylate reductase: proC.
alpha-D-Ribose 1-phosphate <=> D-Ribose 5-phosphate (R01057, EC 5.4.2.2, 5.4.2.7). Catalysed by phosphoglucomutase: pgm, pgmA; phosphopentomutase: deoB (SPN994038_07330).
UMP <=> Uridine. UMP + H2O <=> Uridine + Orthophosphate (R00963, EC 3.1.3.-). Catalysed by pyrimidine 5'-nucleotidase: SPN994038_10430.
UMP <=> Uracil. UMP + Diphosphate <=> Uracil + 5-Phospho-alpha-D-ribose 1-diphosphate (R00966, EC 2.4.2.9). Catalysed by uracil phosphoribosyltransferase: upp (SPN994038_06650); pyrimidine operon attenuation protein / uracil phosphoribosyltransferase: pyrR (SPN994038_11320).
UMP <=> Uridine. UTP + Uridine <=> UDP + UMP (R00967). Catalysed by uridine kinase: SPN994038_02240, udk.
UMP <=> Uridine. GTP + Uridine <=> GDP + UMP (R00968, EC 2.7.1.48). Catalysed by uridine kinase: SPN994038_02240, udk.
UMP <=> Uridine. ITP + Uridine <=> IDP + UMP (R00970). Catalysed by uridine kinase: SPN994038_02240, udk.
UMP <=> Uridine. dGTP + Uridine <=> dGDP + UMP (R01880). Catalysed by uridine kinase: SPN994038_02240, udk.
UMP <=> Uridine. dTTP + Uridine <=> dTDP + UMP (R02097). Catalysed by uridine kinase: SPN994038_02240, udk.
UMP <=> Uridine. dCTP + Uridine <=> dCDP + UMP (R02327). Catalysed by uridine kinase: SPN994038_02240, udk.
UMP <=> Uridine. dUTP + Uridine <=> dUDP + UMP (R02332). Catalysed by uridine kinase: SPN994038_02240, udk.
Thiamin diphosphate <=> Thiamin monophosphate. Thiamin diphosphate + H2O <=> Thiamin monophosphate + Orthophosphate (R00615, EC 3.6.1.-). Catalysed by ribosome biogenesis GTPase / thiamine phosphate phosphatase: engC.
Thiamin diphosphate <=> Thiamin triphosphate. Thiamin diphosphate + ADP <=> Thiamin triphosphate + AMP (R11319, EC 2.7.4.3). Catalysed by adenylate kinase: adk.
Inositol 1-phosphate <=> myo-Inositol. Inositol 1-phosphate + H2O <=> myo-Inositol + Orthophosphate (R01185, EC 3.1.3.25). Catalysed by myo-inositol-1(or 4)-monophosphatase: SPN994038_12220.
UDP-N-acetylmuramoyl-L-alanyl-gamma-D-glutamyl-meso-2,6-diaminopimelate <=> UDP-N-acetylmuramoyl-L-alanyl-D-glutamyl-6-carboxy-L-lysyl-D-alanyl-D-alanine. ATP + UDP-N-acetylmuramoyl-L-alanyl-gamma-D-glutamyl-meso-2,6-diaminopimelate + D-Alanyl-D-alanine <=> ADP + Orthophosphate + UDP-N-acetylmuramoyl-L-alanyl-D-glutamyl-6-carboxy-L-lysyl-D-alanyl-D-alanine (R04617, EC 6.3.2.10). Catalysed by UDP-N-acetylmuramoyl-tripeptide--D-alanyl-D-alanine ligase: murF (SPN994038_14530).
UDP-N-acetylmuramoyl-L-alanyl-D-glutamyl-6-carboxy-L-lysyl-D-alanyl-D-alanine <=> Undecaprenyl-diphospho-N-acetylmuramoyl-L-alanyl-D-glutamyl-meso-2,6-diaminopimeloyl-D-alanyl-D-alanine. UDP-N-acetylmuramoyl-L-alanyl-D-glutamyl-6-carboxy-L-lysyl-D-alanyl-D-alanine + di-trans,poly-cis-Undecaprenyl phosphate <=> UMP + Undecaprenyl-diphospho-N-acetylmuramoyl-L-alanyl-D-glutamyl-meso-2,6-diaminopimeloyl-D-alanyl-D-alanine (R05630, EC 2.7.8.13). Catalysed by phospho-N-acetylmuramoyl-pentapeptide-transferase: mraY (SPN994038_03410).
Undecaprenyl-diphospho-N-acetylmuramoyl-L-alanyl-D-glutamyl-meso-2,6-diaminopimeloyl-D-alanyl-D-alanine <=> Undecaprenyl-diphospho-N-acetylmuramoyl-(N-acetylglucosamine)-L-alanyl-D-glutamyl-meso-2,6-diaminopimeloyl-D-alanyl-D-alanine. Undecaprenyl-diphospho-N-acetylmuramoyl-L-alanyl-D-glutamyl-meso-2,6-diaminopimeloyl-D-alanyl-D-alanine + UDP-N-acetyl-alpha-D-glucosamine <=> Undecaprenyl-diphospho-N-acetylmuramoyl-(N-acetylglucosamine)-L-alanyl-D-glutamyl-meso-2,6-diaminopimeloyl-D-alanyl-D-alanine + UDP (R05032, EC 2.4.1.227). Catalysed by UDP-N-acetylglucosamine--N-acetylmuramyl-(pentapeptide) pyrophosphoryl-undecaprenol N-acetylglucosamine transferase: murG (SPN994038_06220).
Sucrose <=> D-Glucose + D-Fructose. Sucrose + H2O <=> D-Fructose + D-Glucose (R00801, EC 3.2.1.26). Catalysed by beta-fructofuranosidase: scrB (SPN994038_15020), SPN994038_15590.
Sucrose <=> D-Glucose 1-phosphate. Sucrose + Orthophosphate <=> D-Fructose + D-Glucose 1-phosphate (R00803, EC 2.4.1.7). Catalysed by sucrose phosphorylase: SPN994038_16570.
alpha,alpha'-Trehalose 6-phosphate <=> D-Glucose. H2O + alpha,alpha'-Trehalose 6-phosphate <=> D-Glucose + D-Glucose 6-phosphate (R00837, EC 3.2.1.93). Catalysed by trehalose-6-phosphate hydrolase: treA (SPN994038_16470).
L-Xylulose <=> L-Xylulose 1-phosphate. ATP + L-Xylulose <=> ADP + L-Xylulose 1-phosphate (R01902, EC 2.7.1.5). Catalysed by rhamnulokinase: fucK (SPN994038_19040).
O-Succinyl-L-homoserine <=> 2-Oxobutanoate. O-Succinyl-L-homoserine + H2O <=> 2-Oxobutanoate + Succinate + Ammonia (R00999, EC 2.5.1.48). Catalysed by cystathionine gamma-synthase: SPN994038_13250.
O-Succinyl-L-homoserine <=> L-Homocysteine. O-Succinyl-L-homoserine + Hydrogen sulfide <=> L-Homocysteine + Succinate (R01288, EC 2.5.1.48). Catalysed by cystathionine gamma-synthase: SPN994038_13250.
Nicotinate D-ribonucleotide <=> Nicotinate. Nicotinate D-ribonucleotide + Diphosphate + ADP + Orthophosphate <=> Nicotinate + 5-Phospho-alpha-D-ribose 1-diphosphate + ATP + H2O + H+ (R01724, EC 6.3.4.21). Catalysed by nicotinate phosphoribosyltransferase: SPN994038_12390.
Nicotinate D-ribonucleoside <=> Nicotinate. Nicotinate D-ribonucleoside + Orthophosphate <=> Nicotinate + alpha-D-Ribose 1-phosphate + H+ (R02295, EC 2.4.2.1). Catalysed by purine-nucleoside phosphorylase: punA; purine-nucleoside phosphorylase: deoD.
NAD+ <=> NADP+. ATP + NAD+ <=> ADP + NADP+ (R00104, EC 2.7.1.23). Catalysed by NAD+ kinase: ppnK (SPN994038_09960).
dGDP <=> dGTP. dGTP + Pyruvate <=> dGDP + Phosphoenolpyruvate (R01858, EC 2.7.1.40). Catalysed by pyruvate kinase: pyk.
dGDP <=> dGMP. ATP + dGMP <=> ADP + dGDP (R02090, EC 2.7.4.8). Catalysed by guanylate kinase: gmk.
dCDP <=> dCMP. ATP + dCMP <=> ADP + dCDP (R01665, EC 2.7.4.25). Catalysed by CMP/dCMP kinase: cmk.
L-Alanine <=> D-Alanine (R00401, EC 5.1.1.1). Catalysed by alanine racemase: alr (SPN994038_14780).
2,3-Dihydroxytoluene <=> 2-Hydroxy-6-keto-2,4-heptadienoate. 2,3-Dihydroxytoluene + Oxygen <=> 2-Hydroxy-6-keto-2,4-heptadienoate (R04089, EC 1.13.11.2). Catalysed by catechol 2,3-dioxygenase: SPN994038_01100.
L-Citrulline <=> L-Arginine. L-Arginine + H2O <=> L-Citrulline + Ammonia (R00552, EC 3.5.3.6). Catalysed by arginine deiminase: arcA (SPN994038_18870).
Indole <=> L-Tryptophan. L-Serine + Indole <=> L-Tryptophan + H2O (R00674, EC 4.2.1.20). Catalysed by tryptophan synthase alpha chain: trpA; tryptophan synthase beta chain: trpB.
Pyridoxamine phosphate <=> Pyridoxamine. ATP + Pyridoxamine <=> ADP + Pyridoxamine phosphate (R02493, EC 2.7.1.35). Catalysed by pyridoxine kinase: thiD.
O-Phospho-L-serine <=> L-Cysteine. O-Phospho-L-serine + Hydrogen sulfide <=> L-Cysteine + Orthophosphate (R07274, EC 2.5.1.47). Catalysed by cysteine synthase: cysM.
Thiamine <=> 5-(2-Hydroxyethyl)-4-methylthiazole + 4-Amino-5-hydroxymethyl-2-methylpyrimidine. Thiamine + H2O <=> 4-Amino-5-hydroxymethyl-2-methylpyrimidine + 5-(2-Hydroxyethyl)-4-methylthiazole + H+ (R02133, EC 3.5.99.2). Catalysed by thiaminase (transcriptional activator TenA): SPN994038_06380, SPN994038_06440.
4-Amino-5-aminomethyl-2-methylpyrimidine <=> 4-Amino-5-hydroxymethyl-2-methylpyrimidine. 4-Amino-5-aminomethyl-2-methylpyrimidine + H2O <=> 4-Amino-5-hydroxymethyl-2-methylpyrimidine + Ammonia (R09993, EC 3.5.99.2). Catalysed by thiaminase (transcriptional activator TenA): SPN994038_06380, SPN994038_06440.
Thymine <=> Thymidine. Thymidine + Orthophosphate <=> Thymine + 2-Deoxy-D-ribose 1-phosphate (R01570, EC 2.4.2.2). Catalysed by pyrimidine-nucleoside phosphorylase: deoA.
Thymidine <=> dTMP. ATP + Thymidine <=> ADP + dTMP (R01567, EC 2.7.1.21). Catalysed by thymidine kinase: tdk (SPN994038_09060).
Thymidine <=> dTMP. dTMP + H2O <=> Thymidine + Orthophosphate (R01569, EC 3.1.3.-). Catalysed by pyrimidine 5'-nucleotidase: SPN994038_10430.
Biotin <=> Biotinyl-5'-AMP. ATP + Biotin <=> Diphosphate + Biotinyl-5'-AMP (R01074, EC 6.3.4.15). Catalysed by BirA family transcriptional regulator, biotin operon repressor / biotin---[acetyl-CoA-carboxylase] ligase: birA (SPN994038_16630).
Biotinyl-5'-AMP <=> Holo-[carboxylase]. Biotinyl-5'-AMP + Apo-[carboxylase] <=> AMP + Holo-[carboxylase] (R05145, EC 6.3.4.15). Catalysed by BirA family transcriptional regulator, biotin operon repressor / biotin---[acetyl-CoA-carboxylase] ligase: birA.
HCO3- <=> CO2. HCO3- + H+ <=> CO2 + H2O (R10092, EC 4.2.1.1). Catalysed by carbonic anhydrase: SPN994038_00710.
Starch <=> Dextrin. Starch <=> Dextrin + Maltose (R02112, EC 3.2.1.1, 3.2.1.133). Catalysed by alpha-amylase: SPN994038_12020; cyclomaltodextrinase / maltogenic alpha-amylase / neopullulanase: SPN994038_09340.
